One subsystem of 1354.41 (emmamglass/Bacterial_Pathogens_GENRE_Database), a genome-scale metabolic model of Enterococcus hirae: 4 reactions and 4 genes.
The model file names no subsystems; reactions are grouped by the subsystem or pathway that their identifiers have in BiGG, VMH, KEGG or MetaCyc, so a group may be only a fragment of its pathway.
The model names genes by KEGG entries, such as sar:SAR0971. These are probably homologs, not this organism's own genes.

1. 4-Glutathionyl Cyclophosphamide Hydrolase, EC 2.5.1.18
   Aldophosphamide + GSH <=> 4-Glutathionyl cyclophosphamide + H2O  (cytosol)
   Genes: sar:SAR0971

2. 2-phenyl-1,3-propanediol monocarbamate:NAD+ oxidoreductase, EC 1.1.1.1
   2-Phenyl-1,3-propanediol monocarbamate + NAD <=> 3-Carbamoyl-2-phenylpropionaldehyde + NADH + H+  (cytosol)
   Genes: efc:EFAU004_00331 or lros:LROSL1_0248 or reh:H16_B1699

3. 4-hydroxy-5-phenyltetrahydro-1,3-oxazin-2-one:NAD+ oxidoreductase, EC 1.1.1.1
   4-Hydroxy-5-phenyltetrahydro-1,3-oxazin-2-one + NAD => 5-Phenyl-1,3-oxazinane-2,4-dione + NADH + H+  (cytosol)
   Genes: efc:EFAU004_00331 or lros:LROSL1_0248 or reh:H16_B1699

4. alcophosphamide:NAD+ oxidoreductase, EC 1.1.1.1
   NADH + H+ + Aldophosphamide <=> Alcophosphamide + NAD  (cytosol)
   Genes: efc:EFAU004_00331 or lros:LROSL1_0248 or reh:H16_B1699

Genes: sar:SAR0971, efc:EFAU004_00331, lros:LROSL1_0248, reh:H16_B1699

Subsystem: Drug metabolism - cytochrome P450